One subsystem of 168 (SBRG/bigg_models), a genome-scale metabolic model of an organism or community that the file does not name: 4 reactions and 4 genes.

1. Glyoxalate carboligase, EC 4.1.1.47
   2 Glyoxylate + H+ => 2-Hydroxy-3-oxopropanoate + CO2  (cytosol)
   Genes: UTI89_C0536

2. Glycerate kinase, EC 2.7.1.31
   (R)-Glycerate + ATP => 3-Phospho-D-glycerate + H+ + ADP  (cytosol)
   Genes: UTI89_C0542

3. Glycolate dehydrogenase (NAD), EC 1.1.1.26, 1.1.1.29, 1.1.1.79
   NADH + H+ + Glyoxylate => NAD+ + Glycolate  (cytosol)
   Genes: UTI89_C4093 or UTI89_C1154

4. Glycolate dehydrogenase (NADP), EC 1.1.1.79
   Glyoxylate + H+ + NADPH => NADP+ + Glycolate  (cytosol)
   Genes: UTI89_C1154 or UTI89_C4093

Subsystem: Glyoxylate Metabolism